Tryptophan metabolism - Brucella canis RM6/66
KEGG pathway bcar00380
Organism: Brucella canis RM6/66 (Prokaryotes > Bacteria > Alphaproteobacteria > Brucella)
Derived from the reference map by orthology, which does not show that the pathway is active here.
Class: Metabolism > Amino acid metabolism

[Reactions]
  3-Hydroxyanthranilate => Cinnavalininate. 2 3-Hydroxyanthranilate + 4 Oxygen <=> Cinnavalininate + 2 Superoxide + 2 Hydrogen peroxide + 2 H+ (R02670, EC 1.11.1.6). Catalysed by catalase: katA (DK60_2081).
  Indole-3-acetaldehyde => Indole-3-acetate. Indole-3-acetaldehyde + NAD+ + H2O <=> Indole-3-acetate + NADH + H+ (R02678, EC 1.2.1.3). Catalysed by aldehyde dehydrogenase (NAD+): aldA (DK60_2376), DK60_2702.
  (Indol-3-yl)acetamide => Indole-3-acetate. (Indol-3-yl)acetamide + H2O <=> Indole-3-acetate + Ammonia (R03096, EC 3.5.1.4). Catalysed by amidase: DK60_2783, DK60_2984.
  2-Oxoadipate => Glutaryl-CoA. 2-Oxoadipate + CoA + NAD+ <=> Glutaryl-CoA + CO2 + NADH + H+ (R01933, EC 1.2.1.-). Catalysed by dihydrolipoyl dehydrogenase: lpdA (DK60_1904), lpdA (DK60_1178), lpdA (DK60_2242); 2-oxoglutarate dehydrogenase E2 component (dihydrolipoamide succinyltransferase): sucB (DK60_1908).
  Glutaryl-CoA => Crotonoyl-CoA. Glutaryl-CoA + Electron-transferring flavoprotein <=> Crotonoyl-CoA + Reduced electron-transferring flavoprotein + CO2 (R02488, EC 1.3.8.6). Catalysed by glutaryl-CoA dehydrogenase: DK60_1139.
  Crotonoyl-CoA => (S)-3-Hydroxybutanoyl-CoA. (S)-3-Hydroxybutanoyl-CoA <=> Crotonoyl-CoA + H2O (R03026, EC 4.2.1.17). Catalysed by enoyl-CoA hydratase: DK60_112, DK60_3097, DK60_2768; 3-hydroxyacyl-CoA dehydrogenase / enoyl-CoA hydratase / 3-hydroxybutyryl-CoA epimerase: DK60_2488.
  (S)-3-Hydroxybutanoyl-CoA => Acetoacetyl-CoA. (S)-3-Hydroxybutanoyl-CoA + NAD+ <=> Acetoacetyl-CoA + NADH + H+ (R01975, EC 1.1.1.35). Catalysed by 3-hydroxyacyl-CoA dehydrogenase / enoyl-CoA hydratase / 3-hydroxybutyryl-CoA epimerase: DK60_2488.
  Acetoacetyl-CoA => Acetyl-CoA. 2 Acetyl-CoA <=> CoA + Acetoacetyl-CoA (R00238, EC 2.3.1.9). Catalysed by acetyl-CoA C-acetyltransferase: DK60_2175, DK60_2489, phbA (DK60_1767).
  5-Hydroxyindoleacetaldehyde => 5-Hydroxyindoleacetate. 5-Hydroxyindoleacetaldehyde + NAD+ + H2O <=> 5-Hydroxyindoleacetate + H+ + NADH (R04903, EC 1.2.1.3). Catalysed by aldehyde dehydrogenase (NAD+): aldA, DK60_2702.
